BETA-ALANINE METABOLISM in an organism or community that the file does not name
Subsystem of reduced_model_S42 (LewisLabUCSD/iCHO3K), a genome-scale metabolic model of an organism or community that the file does not name. It holds 9 reactions and 23 genes.

reaction | equation | compartment | EC | gene rule | PMID
ABUTDm: Aminobutyraldehyde dehydrogenase (mitochondrial) | h2o + NAD+ + 4-aminobutanal => 2 H+ + NADH + 4-aminobutanoate | mitochondrion | 1.2.1.-, 1.2.1.19, 1.2.1.3 | Aldh2 | -
PRPNCOAHYDm: Propenoyl-CoA hydrolase (m) | h2o + acryloyl-coa(4-) => 3-hydroxypropionyl-coa | mitochondrion | 4.2.1.116, 4.2.1.17 | Echs1 or (Hadha and Hadhb) or Auh or Ehhadh | -
r0596: 3-hydroxyisobutyryl-Coenzyme A hydrolase (mitochondrial) | h2o + 3-hydroxypropionyl-coa => CoA + H+ + 3-hydroxypropanoate | mitochondrion | 3.1.2.4 | Hibch | -
SPMDOX: Spermidine:(acceptor) oxidoreductase | h2o + o2 + spermidine => hydrogen peroxide + 4-aminobutanal + 1 3 diaminopropane c3h12n2 | cytosol | - | Smox | -
13DAMPPOX: 1,3-Diaminopropane:oxygen oxidoreductase (deaminating) | h2o + o2 + 1 3 diaminopropane c3h12n2 => ammonium + hydrogen peroxide + beta-aminopropion aldehyde | cytosol | - | Aoc3 or LOC100771382 or Aoc2 or LOC100763954 | -
BAMPPALDOX: beta-Aminopropion aldehyde:NAD+ oxidoreductase | h2o + NAD+ + beta-aminopropion aldehyde => 2 H+ + NADH + beta-alanine | cytosol | - | LOC100757658 or Aldh7a1 or Aldh9a1 or Aldh1b1 or Aldh1a2 or LOC100761706 | -
CARNS1: carnosine synthase | atp c10h12n5o13p3 + beta-alanine + l-histidine => H+ + phosphate + adp c10h12n5o10p2 + l-carnosine | cytosol | - | Carns1 | -
NBAHH_ir: Nalpha-(beta-alanyl)-L-histidine hydrolase IR | h2o + l-carnosine => beta-alanine + l-histidine | cytosol | - | Cndp1 or Cndp2 | -
ABUTD: Aminobutyraldehyde dehydrogenase | h2o + NAD+ + 4-aminobutanal => 2 H+ + NADH + 4-aminobutanoate | cytosol | 1.2.1.-, 1.2.1.19, 1.2.1.3 | Aldh9a1 or LOC100761706 or LOC100768367 or LOC100768654 | -